One subsystem of AGORA2 Salmonella enterica subsp enterica serovar Enteritidis str 13 1, a genome-scale metabolic model of Salmonella enterica subsp enterica serovar Enteritidis str 13 1, version 2.01: 13 reactions and 12 genes.

1. ATP:Pantothenate 4-Phosphotransferase, EC 2.7.1.33
   ATP + pantetheine ⇌ ADP + proton + Pantetheine 4-phosphate  (cytosol)
   Genes: 696866.4.3571_7.peg

2. Phosphopantetheine Adenylyltransferase (Ec 2.7.7.3)
   ATP + proton + Pantetheine 4-phosphate → Dephospho-CoA + Diphosphate  (cytosol)
   Genes: 696866.4.1834_15.peg

3. Dephospho Coenzyme A Kinase, EC 2.7.1.24
   ATP + Dephospho-CoA → ADP + Coenzyme A + proton  (cytosol)
   Genes: 696866.4.4249_12.peg

4. 2 dehydropantoate formaldehyde lyase 3 methyl 2 oxobutanoate forming
   2-Dehydropantoate ⇌ 3-methyl-2-oxobutanoate + formaldehyde  (cytosol)
   Genes: SEE13_RS38635

5. 3-methyl-2-oxobutanoate hydroxymethyltransferase, EC 2.1.2.11
   3-methyl-2-oxobutanoate + Water + 5,10-Methylenetetrahydrofolate → 2-Dehydropantoate + 5,6,7,8-Tetrahydrofolate  (cytosol)
   Genes: 696866.4.4200.peg

6. 2-dehydropantoate 2-reductase, EC 1.1.1.169
   2-Dehydropantoate + proton + Nicotinamide adenine dinucleotide phosphate - reduced → Nicotinamide adenine dinucleotide phosphate + (R)-Pantoate  (cytosol)
   Genes: 696866.4.274.peg or 696866.4.976.peg

7. pantothenate synthase, EC 6.3.2.1
   beta-alanine + ATP + (R)-Pantoate → AMP + proton + (R)-Pantothenate + Diphosphate  (cytosol)
   Genes: 696866.4.4201.peg

8. Pantothenate Kinase, EC 2.7.1.33
   ATP + (R)-Pantothenate → D-4-Phosphopantothenate + ADP + proton  (cytosol)
   Genes: 696866.4.3571_7.peg

9. Phosphopantothenate-Cysteine Ligase, EC 6.3.2.-, 6.3.2.5
   D-4-Phosphopantothenate + ATP + L-cysteine → N-((R)-4-Phosphopantothenoyl)-L-cysteine + AMP + proton + Diphosphate  (cytosol)
   Genes: SEE13_RS33040

10. Phosphopantothenoylcysteine Decarboxylase, EC 4.1.1.36
   N-((R)-4-Phosphopantothenoyl)-L-cysteine + proton → Carbon dioxide + Pantetheine 4-phosphate  (cytosol)
   Genes: 696866.4.1839.peg

11. (R)-4-Phosphopantothenate:L-Cysteine Ligase Ec:6.3.2.5
   D-4-Phosphopantothenate + CTP + L-cysteine → N-((R)-4-Phosphopantothenoyl)-L-cysteine + CMP + proton + Diphosphate  (cytosol)
   Genes: 696866.4.1839.peg

12. acyl-carrier protein synthase, EC 2.7.8.7
   apoprotein + Coenzyme A → acyl carrier protein + proton + adenosine 3,5-bismonophosphate(4-)  (cytosol)
   Genes: SEE13_RS28945

13. [acyl-carrier-protein] phosphodiesterase, EC 3.1.4.14
   acyl carrier protein + Water → apoprotein + proton + Pantetheine 4-phosphate  (cytosol)
   Genes: SEE13_RS25835

Genes: SEE13_RS38635, SEE13_RS28945, SEE13_RS25835, 696866.4.4249_12.peg, 696866.4.274.peg, 696866.4.976.peg, 696866.4.4200.peg, 696866.4.4201.peg, 696866.4.3571_7.peg, 696866.4.1839.peg, SEE13_RS33040, 696866.4.1834_15.peg

Subsystem: CoA synthesis